nicotine degradation II (pyrrolidine pathway) in Segatella copri DSM 18205
Subsystem of Generated by homology with MetaCyc database (JunGeng/Microbiota-D3), a genome-scale metabolic model of Segatella copri DSM 18205. It holds 3 reactions and 1 gene.

1. pesudooxynicotine oxidase;pseudooxynicotine oxidase (RXN-13088), EC 1.4.3.24
   pseudooxynicotine + oxygen + H2O => 4-oxo-4-(pyridin-3-yl)butanal + hydrogen peroxide + methylamine  (system)
   Genes: WP_006847014.1

2. 3-succinoylsemialdehyde-pyridine dehydrogenase (RXN-13089), EC 1.2.1.83
   4-oxo-4-(pyridin-3-yl)butanal + NADP+ + H2O => 4-oxo-4-(3-pyridyl)-butanoate + NADPH + 2 H+  (system)
   Genes: WP_006847014.1

3. nicotine dehydrogenase (RXN-13076)
   an oxidized electron carrier + (S)-nicotine => N-methylmyosmine + A(H2)  (system)
   Genes: WP_006847014.1
   Evidence: PMID 19060159